De Novo Triacylglycerol Biosynthesis TG(20:1(11Z)/16:1(9Z)/18:2(9Z,12Z)) (SMP0155377)

Organism: Bos taurus
Category: Metabolite Pathway / Metabolic
Propagated by homology from SMP0022697

Summary
A triglyceride (TG, triacylglycerol, TAG, or triacylglyceride) is an ester derived from glycerol and three fatty acids. Triglycerides are the main constituents of body fat in humans and other animals, as well as vegetable fat. They are also present in the blood to enable the bidirectional transference of adipose fat and blood glucose from the liver, and are a major component of human skin oils. (Wikipedia) De novo biosynthesis of triglycerides is also known as the phosphatidic acid pathway, and it is mainly associated with the liver and adipose tissue. All membrane-localized enzymes are coloured dark green in the image. First, dihydroxyacetone phosphate (or glycerone phosphate) from glycolysis is used by the cytosolic enzyme glycerol-3-phosphate dehydrogenase [NAD(+)] to synthesize sn-glycerol 3-phosphate. Second, the mitochondrial outer membrane enzyme glycerol-3-phosphate acyltransferase esterifies an acyl-group to the sn-1 position of sn-glycerol 3-phosphate to form 1-acyl-sn-glycerol 3-phosphate (lysophosphatidic acid or LPA). The next three steps are localized to the endoplasmic reticulum membrane. The enzyme 1-acyl-sn-glycerol-3-phosphate acyltransferase converts LPA into phosphatidic acid (1,2-diacyl-sn-glycerol 3-phosphate) by esterifying an acyl-group to the sn-2 position of the glycerol backbone. Next, magnesium-dependent phosphatidate phosphatase catalyzes the conversion of phosphatidic acid into diacylglycerol. Last, the enzyme diacylglycerol O-acyltransferase synthesizes triacylglycerol from diacylglycerol and a fatty acyl-CoA.

Proteins
Glycerol-3-phosphate dehydrogenase [NAD(+)], cytoplasmic (GPD1, Q5EA88)

Metabolites
Coenzyme A; DG(20:1(11Z)/16:1(9Z)/0:0); Dihydroxyacetone phosphate; Glycerol 3-phosphate; Gondoyl-CoA; Hydrogen Ion; Linoleoyl-CoA; LysoPA(20:1(11Z)/0:0); NAD; NADH; PA(20:1(11Z)/16:1(9Z)); Palmitoleyl-CoA; Phosphate; TG(20:1(11Z)/16:1(9Z)/18:2(9Z,12Z)); Water

Reactions among these elements
1. Dihydroxyacetone phosphate + NADH => Glycerol 3-phosphate + NAD; catalysed by Glycerol-3-phosphate dehydrogenase [NAD(+)], cytoplasmic (GPD1)
2. Gondoyl-CoA + Glycerol 3-phosphate => Coenzyme A + LysoPA(20:1(11Z)/0:0); catalysed by Glycerol-3-phosphate acyltransferase (GNPAT)
3. LysoPA(20:1(11Z)/0:0) + Palmitoleyl-CoA => Coenzyme A + PA(20:1(11Z)/16:1(9Z)); catalysed by 1-Acyl-sn-glycerol-3-phosphate acyltransferase
4. PA(20:1(11Z)/16:1(9Z)) + Water => DG(20:1(11Z)/16:1(9Z)/0:0) + Phosphate; catalysed by Phosphatidate phosphatase
5. DG(20:1(11Z)/16:1(9Z)/0:0) + Linoleoyl-CoA => TG(20:1(11Z)/16:1(9Z)/18:2(9Z,12Z)) + Coenzyme A; catalysed by Diacylglycerol O-acyltransferase

References
PMID 16305752, PMID 16276094, PMID 11860120, PMID 19393038, PMID 11827942, PMID 12077321